Glutathione metabolism in Porphyromonas endodontalis (metagenomic species pangenome msp_1456c)
Subsystem of Gut microbiome atlas model msp_1456c, a genome-scale metabolic model of Porphyromonas endodontalis (metagenomic species pangenome msp_1456c). It holds 5 reactions.
The model file names no subsystems; reactions are grouped by the subsystem or pathway that their identifiers have in BiGG, VMH, KEGG or MetaCyc, so a group may be only a fragment of its pathway.

1. Glutathione:hydrogen-peroxide oxidoreductase (rxn00205), EC 1.11.1.9
   H2O2 + 2 GSH => 2 H2O + Oxidized glutathione  (cytosol)

2. glutathione hydralase (periplasmic) (rxn00350), EC 2.3.2.2, 3.4.11.4
   H2O + GSH <=> L-Glutamate + Cys-Gly  (cytosol)

3. membrane alanyl aminopeptidase (rxn00650), EC 3.4.11.2, 3.4.11.1, 3.4.11.23, 3.4.13.3
   H2O + Cys-Gly <=> Glycine + L-Cysteine  (cytosol)

4. 2'-deoxyribonucleoside-diphosphate:tryparedoxin-disulfide (rxn12053), EC 1.17.4.1
   H2O + 2'-Deoxyribonucleoside diphosphate + Tryparedoxin disulfide => 2 H+ + Ribonucleoside diphosphate + Tryparedoxin  (cytosol)

5. 2'-deoxyribonucleoside-diphosphate:trypanothione-disulfide (rxn12054), EC 1.17.4.1
   TSH + Ribonucleoside diphosphate => H2O + TSST + 2'-Deoxyribonucleoside diphosphate  (cytosol)